Cardiolipin Biosynthesis CL(8:0/10:0/i-15:0/22:0) (SMP0228430)

Organism: Homo sapiens
Category: Metabolite Pathway / Metabolic

Description:
Cardiolipin (CL) is an important component of the inner mitochondrial membrane where it constitutes about 20% of the total lipid composition. It is essential for the optimal function of numerous enzymes that are involved in mitochondrial energy metabolism (Wikipedia). Cardiolipin biosynthesis occurs mainly in the mitochondria, but there also exists an alternative synthesis route for CDP-diacylglycerol that takes place in the endoplasmic reticulum. This second route may supplement this pathway. All membrane-localized enzymes are coloured dark green in the image. First, dihydroxyacetone phosphate (or glycerone phosphate) from glycolysis is used by the cytosolic enzyme glycerol-3-phosphate dehydrogenase [NAD(+)] to synthesize sn-glycerol 3-phosphate. Second, the mitochondrial outer membrane enzyme glycerol-3-phosphate acyltransferase esterifies an acyl-group to the sn-1 position of sn-glycerol 3-phosphate to form 1-acyl-sn-glycerol 3-phosphate (lysophosphatidic acid or LPA). Third, the enzyme 1-acyl-sn-glycerol-3-phosphate acyltransferase converts LPA into phosphatidic acid (PA or 1,2-diacyl-sn-glycerol 3-phosphate) by esterifying an acyl-group to the sn-2 position of the glycerol backbone. PA is then transferred to the inner mitochondrial membrane to continue cardiolipin synthesis. Fourth, magnesium-dependent phosphatidate cytidylyltransferase catalyzes the conversion of PA into CDP-diacylglycerol. Fifth, CDP-diacylglycerol--glycerol-3-phosphate 3-phosphatidyltransferase synthesizes phosphatidylglycerophosphate (PGP). Sixth, phosphatidylglycerophosphatase and protein-tyrosine phosphatase dephosphorylates PGP to form phosphatidylglycerol (PG). Last, cardiolipin synthase catalyzes the synthesis of cardiolipin by transferring a phosphatidyl group from a second CDP-diacylglycerol to PG. It requires a divalent metal cation cofactor.

Proteins:
Glycerol-3-phosphate dehydrogenase [NAD(+)], cytoplasmic (GPD1, P21695); 1-Acyl-sn-glycerol-3-phosphate acyltransferase epsilon (AGPAT5, Q9NUQ2); Phosphatidate cytidylyltransferase 2 (CDS2, O95674); CDP-diacylglycerol--glycerol-3-phosphate 3-phosphatidyltransferase, mitochondrial (PGS1, Q32NB8); Phosphatidylglycerophosphatase and protein-tyrosine phosphatase 1 (PTPMT1, Q8WUK0); Cardiolipin synthase (CRLS1, Q9UJA2); Glycerol-3-phosphate acyltransferase

Genes in the diagram:
GPAM

Metabolites:
Coenzyme A; Cytidine monophosphate; Cytidine triphosphate; Decanoyl-CoA; Dihydroxyacetone phosphate; Glycerol 3-phosphate; Hydrogen Ion; LysoPA(8:0/0:0); NAD; NADH; Octanoyl-CoA; PA(8:0/10:0); PG(16:0/16:0); Phosphate; Pyrophosphate; Water

Reactions among these elements:
1. Dihydroxyacetone phosphate + NADH => Glycerol 3-phosphate + NAD; catalyst: Glycerol-3-phosphate dehydrogenase [NAD(+)], cytoplasmic (GPD1)
2. Octanoyl-CoA + Glycerol 3-phosphate => Coenzyme A + LysoPA(8:0/0:0); catalyst: Glycerol-3-phosphate acyltransferase (GPAM)

References:
PMID 16678169, PMID 21173190, PMID 22409430, PMID 18238778, PMID 24549054, PMID 7772607, PMID 14702039, PMID 17974005